# Carbon fixation pathways in prokaryotes - Hymenobacter sp. DG25A
KEGG pathway hye00720
Organism: Hymenobacter sp. DG25A (Prokaryotes > Bacteria > Bacteroidota > Hymenobacter)
Derived from the reference map by orthology, which does not show that the pathway is active here.
Class: Metabolism > Energy metabolism

Phosphate acetyltransferase-acetate kinase pathway, acetyl-CoA => acetate (module M00579, complete in this genome):
1. Acetyl-CoA <=> Acetyl phosphate. Acetyl-CoA + Orthophosphate <=> CoA + Acetyl phosphate (R00230, EC 2.3.1.8). Catalysed by phosphate acetyltransferase: AM218_09680.
2. Acetyl phosphate <=> Acetate. ATP + Acetate <=> ADP + Acetyl phosphate (R00315, EC 2.7.2.1). Catalysed by acetate kinase: AM218_09685.

Reductive citrate cycle (Arnon-Buchanan cycle) (module M00173, partly present):
1. Acetyl-CoA => Pyruvate. Reaction R01196 or R10866. No gene is listed for this step.
2. Pyruvate => Phosphoenolpyruvate. ATP + Pyruvate + H2O <=> AMP + Phosphoenolpyruvate + Orthophosphate (R00199, EC 2.7.9.2). Catalysed by pyruvate, water dikinase: AM218_09885.
3. Phosphoenolpyruvate => Oxaloacetate. Reaction R00345. No gene is listed for this step.
Alternative to steps 2-3: Pyruvate => Oxaloacetate. ATP + Pyruvate + HCO3- <=> ADP + Orthophosphate + Oxaloacetate (R00344, EC 6.4.1.1). Catalysed by pyruvate carboxylase: AM218_08130.
4. Oxaloacetate => (S)-Malate. (S)-Malate + NAD+ <=> Oxaloacetate + NADH + H+ (R00342, EC 1.1.1.37). Catalysed by malate dehydrogenase: AM218_10320.
5. (S)-Malate <=> Fumarate. (S)-Malate <=> Fumarate + H2O (R01082, EC 4.2.1.2). Catalysed by fumarate hydratase, class II: fumC (AM218_14285).
6. Fumarate <=> Succinate. Quinone + Succinate <=> Hydroquinone + Fumarate (R02164, EC 1.3.5.1). Catalysed by succinate dehydrogenase flavoprotein subunit: sdhA (AM218_09250); succinate dehydrogenase iron-sulfur subunit: AM218_09255; succinate dehydrogenase cytochrome b subunit: AM218_09245.
7. Succinate => Succinyl-CoA. ATP + Succinate + CoA <=> ADP + Orthophosphate + Succinyl-CoA (R00405, EC 6.2.1.5). Catalysed by succinyl-CoA synthetase alpha subunit: AM218_11155; succinyl-CoA synthetase beta subunit: sucC (AM218_08920).
8. Succinyl-CoA => 2-Oxoglutarate. Reaction R01197. No gene is listed for this step.
9. 2-Oxoglutarate => Isocitrate. Isocitrate + NADP+ <=> 2-Oxoglutarate + CO2 + NADPH + H+ (R00267, EC 1.1.1.42). Catalysed by isocitrate dehydrogenase: AM218_11300.
10. Isocitrate => cis-Aconitate. Isocitrate <=> cis-Aconitate + H2O (R01900, EC 4.2.1.3). Catalysed by aconitate hydratase: AM218_09160.
11. cis-Aconitate => Citrate. Citrate <=> cis-Aconitate + H2O (R01325, EC 4.2.1.3). Catalysed by aconitate hydratase: AM218_09160.
12. Citrate => (3S)-Citryl-CoA. Reaction R01322. No gene is listed for this step.
13. (3S)-Citryl-CoA => Oxaloacetate + Acetyl-CoA. Reaction R00354. No gene is listed for this step.

Further reactions:
Acetyl-CoA => Malonyl-CoA. ATP + Acetyl-CoA + HCO3- <=> ADP + Orthophosphate + Malonyl-CoA (R00742, EC 6.4.1.2). Catalysed by acetyl-CoA carboxylase, biotin carboxylase subunit: AM218_05180, AM218_06395; acetyl-CoA carboxylase carboxyl transferase subunit alpha: AM218_05595; acetyl-CoA carboxylase carboxyl transferase subunit beta: AM218_01825; acetyl-CoA carboxylase biotin carboxyl carrier protein: AM218_05185.
(S)-Methylmalonyl-CoA => (R)-Methylmalonyl-CoA. (R)-Methylmalonyl-CoA <=> (S)-Methylmalonyl-CoA (R02765, EC 5.1.99.1). Catalysed by methylmalonyl-CoA/ethylmalonyl-CoA epimerase: AM218_04380.
(R)-Methylmalonyl-CoA <=> Succinyl-CoA (R00833, EC 5.4.99.2). Catalysed by methylmalonyl-CoA mutase: AM218_02255.
Acetoacetyl-CoA => Acetyl-CoA. 2 Acetyl-CoA <=> CoA + Acetoacetyl-CoA (R00238, EC 2.3.1.9). Catalysed by acetyl-CoA C-acetyltransferase: AM218_07680.
10-Formyltetrahydrofolate => 5,10-Methenyltetrahydrofolate. 5,10-Methenyltetrahydrofolate + H2O <=> 10-Formyltetrahydrofolate + H+ (R01655, EC 3.5.4.9). Catalysed by methylenetetrahydrofolate dehydrogenase (NADP+) / methenyltetrahydrofolate cyclohydrolase: AM218_06695.
5,10-Methenyltetrahydrofolate => 5,10-Methylenetetrahydrofolate. 5,10-Methylenetetrahydrofolate + NADP+ <=> 5,10-Methenyltetrahydrofolate + NADPH (R01220, EC 1.5.1.5). Catalysed by methylenetetrahydrofolate dehydrogenase (NADP+) / methenyltetrahydrofolate cyclohydrolase: AM218_06695.
5,10-Methylenetetrahydrofolate => 5-Methyltetrahydrofolate. 5-Methyltetrahydrofolate + NAD+ <=> 5,10-Methylenetetrahydrofolate + NADH + H+ (R07168, EC 1.5.1.54). Catalysed by methylenetetrahydrofolate reductase (NADH): AM218_15120.
Acetate => Acetyl-CoA. ATP + Acetate + CoA <=> AMP + Diphosphate + Acetyl-CoA (R00235, EC 6.2.1.1). Catalysed by acetyl-CoA synthetase: AM218_07025.

Modules complete in this genome:
Phosphate acetyltransferase-acetate kinase pathway, acetyl-CoA => acetate (M00579)
